De Novo Triacylglycerol Biosynthesis TG(18:0/18:3(9Z,12Z,15Z)/22:0) (SMP0018721, PW019596)

Organism: Homo sapiens
Category: Metabolic

Steps
1. NADH + Dihydroxyacetone phosphate + Hydrogen Ion => NAD + Glycerol 3-phosphate; catalyst: Glycerol-3-phosphate dehydrogenase [NAD(+)], cytoplasmic (GPD1)
2. Stearoyl-CoA + Glycerol 3-phosphate => Coenzyme A + LPA(18:0/0:0); catalyst: Glycerol-3-phosphate acyltransferase 1, mitochondrial (GPAM)
3. LPA(18:0/0:0) + alpha-Linolenoyl-CoA => Coenzyme A + PA(18:0/18:3(9Z,12Z,15Z)); catalyst: 1-acyl-sn-glycerol-3-phosphate acyltransferase alpha (AGPAT1)
4. PA(18:0/18:3(9Z,12Z,15Z)) + Water => DG(18:0/18:3(9Z,12Z,15Z)/0:0) + Phosphate; catalyst: Phosphatidate phosphatase LPIN1 (LPIN1)
5. DG(18:0/18:3(9Z,12Z,15Z)/0:0) + Docosanoyl-CoA => Coenzyme A + TG(18:0/18:3(9Z,12Z,15Z)/22:0); catalyst: Diacylglycerol O-acyltransferase 1 (DGAT1)

Linked pathways
Glycolysis via Dihydroxyacetone phosphate

Proteins
Glycerol-3-phosphate acyltransferase 1, mitochondrial (GPAM, Q9HCL2); Glycerol-3-phosphate dehydrogenase [NAD(+)], cytoplasmic (GPD1, P21695); 1-acyl-sn-glycerol-3-phosphate acyltransferase alpha (AGPAT1, Q99943); Diacylglycerol O-acyltransferase 1 (DGAT1, O75907); Phosphatidate phosphatase LPIN1 (LPIN1, Q14693)

Metabolites
Coenzyme A; DG(18:0/18:3(9Z,12Z,15Z)/0:0); Dihydroxyacetone phosphate; Docosanoyl-CoA; Glycerol 3-phosphate; Hydrogen Ion; LPA(18:0/0:0); NAD; NADH; PA(18:0/18:3(9Z,12Z,15Z)); Phosphate; Stearoyl-CoA; TG(18:0/18:3(9Z,12Z,15Z)/22:0); Water; alpha-Linolenoyl-CoA

Description
A triglyceride (TG, triacylglycerol, TAG, or triacylglyceride) is an ester derived from glycerol and three fatty acids. Triglycerides are the main constituents of body fat in humans and other animals, as well as vegetable fat. They are also present in the blood to enable the bidirectional transference of adipose fat and blood glucose from the liver, and are a major component of human skin oils. (Wikipedia) De novo biosynthesis of triglycerides is also known as the phosphatidic acid pathway, and it is mainly associated with the liver and adipose tissue. All membrane-localized enzymes are coloured dark green in the image. First, dihydroxyacetone phosphate (or glycerone phosphate) from glycolysis is used by the cytosolic enzyme glycerol-3-phosphate dehydrogenase [NAD(+)] to synthesize sn-glycerol 3-phosphate. Second, the mitochondrial outer membrane enzyme glycerol-3-phosphate acyltransferase esterifies an acyl-group to the sn-1 position of sn-glycerol 3-phosphate to form 1-acyl-sn-glycerol 3-phosphate (lysophosphatidic acid or LPA). The next three steps are localized to the endoplasmic reticulum membrane. The enzyme 1-acyl-sn-glycerol-3-phosphate acyltransferase converts LPA into phosphatidic acid (1,2-diacyl-sn-glycerol 3-phosphate) by esterifying an acyl-group to the sn-2 position of the glycerol backbone. Next, magnesium-dependent phosphatidate phosphatase catalyzes the conversion of phosphatidic acid into diacylglycerol. Last, the enzyme diacylglycerol O-acyltransferase synthesizes triacylglycerol from diacylglycerol and a fatty acyl-CoA.

References
PMID 18238778, PMID 21873652, PMID 16214399, PMID 8944226, PMID 24549054, PMID 7772607, PMID 14702039, PMID 17974005